AGORA2 Cutibacterium acnes HL110PA3, a genome-scale metabolic model of Cutibacterium acnes HL110PA3: subsystems with one or two reactions

Carbon fixation pathways in prokaryotes
- 3-hydroxypropanoyl-CoA(4-) ⇌ H2O + acryloyl-CoA(4-) in the cytosol. 3-Hydroxypropionyl-CoA hydro-lyase, encoded by WP_002514902.1.

Aminobenzoate degradation
- 4-nitrophenyl phosphate(2-) + H2O → H+ + phosphate + 4-Hydroxynitrobenzene, p-Nitrophenol in the cytosol. 4-Nitrophenyl phosphate phosphohydrolase (EC 3.1.3.1, 3.1.3.2, 3.1.3.41), encoded by WP_002512860.1 or WP_002512768.1 or WP_002513310.1 or WP_002512678.1.
- Dihydrophloroglucinol + H2O ⇌ 3-Hydroxy-5-oxohexanoate + H+ in the cytosol. Dihydrophloroglucinol hydrolase, encoded by HMPREF9577_RS07270.

Butanoate metabolism
- crotonoyl-CoA(4-) + H+ + NADH ⇌ Butanoyl-CoA + NAD+ in the cytosol. acyl-CoA dehydrogenase (butanoyl-CoA) (EC 1.3.8.1), encoded by HMPREF9577_RS00185.
- (R)-Acetoin + CoA + NAD+ ⇌ Acetaldehyde + Acetyl-CoA + H+ + NADH in the cytosol. acetoin dehydrogenase complex (EC 2.3.1.190), no gene assigned.

Ether lipid metabolism
- Acyl coenzyme A + 1-Alkenylglycerophosphocholine ⇌ Choline plasmalogen + CoA + H+ in the cytosol. Acyl-CoA:1-O-alk-1-enyl-glycero-3-phosphocholine 2-O-acyltransferase, encoded by WP_002521182.1.

Stilbene, coumarine and lignin synthesis
- cis-beta-D-Glucosyl-2-hydroxycinnamate + H2O → cis-2-coumarate + D-glucose + H+ in the cytosol. Beta-D-Glucosyl-2-Coumarinate Glucohydrolase (EC 3.2.1.21), encoded by HMPREF9577_RS02460 or WP_002513684.1.

Atrazine degradation
- Biuret + H2O ⇌ Allophanate + Ammonium in the cytosol. biuret amidohydrolase, encoded by WP_002514339.1 or HMPREF9577_RS05200.
- Biuret + H2O + H+ ⇌ CO2 + Ammonium + Urea in the cytosol. Biuret amidohydrolase, encoded by HMPREF9577_RS05200 or WP_002514339.1.

C5-branched dibasic acid metabolism
- (3S)-Citryl-CoA ⇌ Acetyl-CoA + H+ + Oxaloacetate in the cytosol. (3S)-citryl-CoA oxaloacetate-lyase (acetyl-CoA-forming), encoded by WP_002513533.1 or HMPREF9577_RS00410.

Oxidative phosphorylation
- 4 H+ [cytosol] + 0.5 O2 [cytosol] + Ubiquinol-8 [cytosol] → H2O [cytosol] + 4 H+ [extracellular space] + Ubiquinone-8 [cytosol]. Cytochrome Cbb3 oxidase (Ubiquinol) (EC 1.10.3.10), encoded by 765079.3.2148_7.peg or 765079.3.2159_8.peg or 765079.3.2160_6.peg or 765079.3.2161_5.peg.
- H2O + Diphosphate → H+ + 2 phosphate in the cytosol. Inorganic Diphosphatase (EC 3.6.1.1), encoded by HMPREF9577_RS08050 or WP_002512977.1.

Cyanoamino acid metabolism
- Cyanoglucoside + H2O ⇌ Cyanohydrin + D-glucose in the cytosol. Cyanoglycoside glucohydrolase, encoded by HMPREF9577_RS02460 or WP_002513684.1.
- (Z)-Phenylacetaldehyde oxime ⇌ Benzyl cyanide + H2O in the cytosol. (Z)-phenylacetaldehyde-oxime hydro-lyase, encoded by HMPREF9577_RS09625 or WP_002512698.1 or WP_032505821.1.

Benzoate degradation
- 4-Carboxy-2-hydroxymuconate semialdehyde + H2O ⇌ 4-Carboxy-2-oxo-4-pentenoate + Formate + H+ in the cytosol. 4-Carboxy-2-hydroxymuconate semialdehyde Hydrolase, encoded by HMPREF9577_RS07270.
- 2-Carboxy-2,5-dihydro-5-oxofuran-2-acetate + H+ → 5-Oxo-4,5-dihydrofuran-2-acetate + CO2 in the cytosol. 4-carboxymuconolactone decarboxylase (EC 4.1.1.44), encoded by WP_002513583.1.

Toluene degradation
- 4-Methylmuconolactone ⇌ 3-Methylmuconolactone in the cytosol. 4-Carboxymethyl-4-methylbut-2-en-1,4-olide methylmutase, encoded by WP_002514701.1.

Bile acid metabolism
- 7alpha,12alpha-Dihydroxy-3-oxochol-4-enoate ⇌ H2O + 12alpha-Hydroxy-3-oxochola-4,6-dienoate in the cytosol. 7alpha,12alpha-dihydroxy-3-oxochol-4-enoate hydro-lyase, encoded by WP_002513282.1.

Nicotine degradation
- 2,6-Dihydroxypseudooxynicotine + H2O ⇌ 2,6-Dihydroxypyridine + 4-Methylaminobutyrate + H+ in the cytosol. 2,6-dihydroxypseudooxynicotine hydrolase, encoded by HMPREF9577_RS07270.
- 2,3-Dimethylmalate ⇌ Propionate + Pyruvate in the cytosol. 2,3-Dimethylmalate pyruvate-lyase, encoded by WP_002513816.1.

Alkaloid synthesis
- ecgonine ⇌ pseudoecgonine in the cytosol. Ecgonine Isomerase, cytoplasmic, encoded by HMPREF9577_RS09640.

Heparan sulfate degradation
- H2O + Lactulose → D-Fructose + D-Galactose in the cytosol. B-galactosidase (Lactulose), encoded by 765079.3.1083_12.peg.

tRNA Charging
- L-Glutamyl-tRNA(Glu) + H+ + NADPH → L-Glutamate 1-semialdehyde + NADP+ + tRNA (Glu) in the cytosol. glutamyl-tRNA reductase (EC 1.2.1.70), encoded by HMPREF9577_RS07820 or WP_002532643.1.
- ATP + L-glutamate + tRNA (Glu) → AMP + L-Glutamyl-tRNA(Glu) + Diphosphate in the cytosol. Glutamyl-tRNA synthetase (EC 6.1.1.17), encoded by HMPREF9577_RS06605.

Lipopolysaccharide biosynthesis
- D-Glycero-D-manno-heptose 1,7-bisphosphate + H2O → D-Glycero-D-manno-heptose 1-phosphate + phosphate in the cytosol. D-glycero-D-manno-heptose 1,7-bisphosphate phosphatase (EC 3.1.3.82, 3.1.3.83), encoded by WP_023269140.1.
- CTP + 3-Deoxy-D-manno-2-octulosonate → CMP-3-deoxy-D-manno-octulosonate + Diphosphate in the cytosol. 3-deoxy-manno-octulosonate cytidylyltransferase (EC 2.7.7.38), encoded by WP_002514330.1 or HMPREF9577_RS05165.

Geraniol degradation
- H2O + NAD+ + trans-Citral ⇌ Geranic acid + 2 H+ + NADH in the cytosol. geranial:NAD+ oxidoreductase, encoded by WP_002533260.1 or HMPREF9577_RS07770.

Tetrahydrobiopterin metabolism
- GTP + H2O → 7,8-dihydroneopterin 3-triphosphate(4-) + Formate + H+ in the cytosol. GTP Cyclohydrolase I (EC 3.5.4.16), encoded by 765079.3.586_1.peg.
- 4a-hydroxytetrahydrobiopterin → 6,7-dihydrobiopterin + H2O in the cytosol. Tetrahydrobiopterin-4A-Carbinolamine Dehydratase, encoded by WP_002528934.1.

Xylene degradation
- 2-Hydroxy-6-oxo-7-methylocta-2,4-dienoate + H2O ⇌ H+ + Isobutyrate, 2-Methylpropanoate + 2-Oxopent-4-enoate in the cytosol. 2-Hydroxy-6-oxo-7-methylocta-2,4-dienoate acylhydrolase, encoded by HMPREF9577_RS07270.
- Acetate + H+ + 2-Oxopent-4-enoate ⇌ 2-Hydroxy-6-oxo-hept-2,4-dienoate + H2O in the cytosol. 2-hydroxymuconic semi-aldehyde (m-xylene), encoded by HMPREF9577_RS07270.

Ascorbate and aldarate metabolism
- L-gulono-1,4-lactone + H2O ⇌ L-gulonate + H+ in the cytosol. L-Gulono-1,4-lactone lactonohydrolase, encoded by WP_002513475.1 or WP_002513276.1.

Histone phosphorylation
- Protein serine ⇌ [Protein]-D-serine in the cytosol. [Protein]-L-serine epimerase, encoded by HMPREF9577_RS05725 or WP_002514674.1.

Limonene and pinene degradation
- cis-2-Methyl-5-isopropylhexa-2,5-dienal + H2O + NAD+ ⇌ cis-2-Methyl-5-isopropylhexa-2,5-dienoic acid + 2 H+ + NADH in the cytosol. cis-2-Methyl-5-isopropylhexa-2,5-dienal dehydrogenase, encoded by WP_002533260.1 or HMPREF9577_RS07770.
- H2O + NAD+ + trans-2-Methyl-5-isopropylhexa-2,5-dienal ⇌ 2 H+ + NADH + trans-2-Methyl-5-isopropylhexa-2,5-dienoic acid in the cytosol. trans-2-Methyl-5-isopropylhexa-2,5-dienal dehydrogenase, encoded by HMPREF9577_RS07770 or WP_002533260.1.

Primary amine metabolism
- H2O + N-Methyl-2-oxoglutaramate ⇌ 2-Oxoglutarate + methylammonium in the cytosol. N-Methyl-2-oxoglutaramate methylamidohydrolase, encoded by WP_002520706.1.

Nitrogen metabolism
- Ferricytochrome c + H2O + Nitric oxide ⇌ Ferrocytochrome C + 2 H+ + Nitrite in the cytosol. Cytochrome cd1 nitrite reductase (EC:1.7.2.1), encoded by 765079.3.403_43.peg.

Oxalate metabolism
- ATP + CoA + H+ + oxalate(2-) ⇌ AMP + oxalyl-CoA + Diphosphate in the cytosol. Oxalate:CoA ligase (AMP-forming) (EC 6.2.1.8), encoded by WP_002532661.1 or HMPREF9577_RS07290.

Vitamin A metabolism
- NAD+ + All-trans-Retinol ⇌ H+ + NADH + All-trans-Retinal in the cytosol. Retinol Dehydrogenase (All-Trans) (EC 1.1.1.1, 1.1.1.105), encoded by WP_002521768.1 or WP_032499880.1 or HMPREF9577_RS09155 or HMPREF9577_RS02660.
- All-trans-Retinol ⇌ 11-cis-retinol in the cytosol. Retinol Isomerase (11-Cis) (EC 5.2.1.7), encoded by WP_002513869.1.

Carbon fixation in photosynthetic organisms
- H2O + Sedoheptulose 1,7-bisphosphate → phosphate + Sedoheptulose 7-phosphate in the cytosol. Sedoheptulose 1,7-bisphosphate 1-phosphohydrolase, encoded by WP_032502361.1.

Taurine and hypotaurine metabolism
- L-arginine + Taurine ⇌ Ornithine + Taurocyamine in the cytosol. L-arginine:taurine amidinotransferase, encoded by WP_002513190.1 or HMPREF9577_RS07115.

ROS detoxification
- Hydrogen peroxide + Reduced thioredoxin → 2 H2O + Oxidized thioredoxin in the cytosol. hydrogen peroxide reductase (thioredoxin) (EC 1.11.1.7), encoded by WP_002521399.1 or WP_002513049.1 or HMPREF9577_RS09485 or HMPREF9577_RS06960.
- 2 Hydrogen peroxide → 2 H2O + O2 in the cytosol. Hydrogen-Peroxide:Hydrogen-Peroxide Oxidoreductase Ec:1.11.1.6, encoded by (WP_002512810.1 or HMPREF9577_RS08805) or (HMPREF9577_RS08805 or WP_002512810.1).

CoA catabolism
- N-[(R)-pantothenoyl]-L-cysteinate + ATP ⇌ N-((R)-4-Phosphopantothenoyl)-L-cysteine + ADP + H+ in the cytosol. ATP:Pantothenate 4-Phosphotransferase (EC 2.7.1.33), encoded by HMPREF9577_RS06290.

Bile acid synthesis
- NAD+ + 5beta-cholestane-3alpha,7alpha,26-triol ⇌ H+ + NADH + 3alpha,7alpha-dihydroxy-5beta-cholestan-26-al in the cytosol. Alcohol Dehydrogenase Bile Acid Biosynthesis, encoded by WP_002521768.1 or WP_032499880.1 or HMPREF9577_RS09155 or HMPREF9577_RS02660.